2032625.0 (lanl/friendlyNets): Pyrimidine metabolism
Organism: Halomonas salipaludis
53 reactions and 42 genes.
The model file names no subsystems; reactions are grouped by the subsystem or pathway that their identifiers have in BiGG, VMH, KEGG or MetaCyc, so a group may be only a fragment of its pathway.

reaction | equation | compartment | EC | gene rule | PMID
rxn00364_c0: ATP:CMP phosphotransferase | CMP + ATP + H+ <=> CDP + ADP | cytosol | 2.7.4.14, 2.7.4.25 | WP_095619531.1 | -
rxn06076_c0: 2'-Deoxycytidine diphosphate:oxidized-thioredoxin 2'-oxidoreductase | CDP + trdrd => H2O + dCDP + trdox | cytosol | 1.17.4.1 | (WP_095622516.1 and WP_095622514.1 and WP_095622515.1) or WP_095622343.1 or WP_095622342.1 | -
rxn01673_c0: ATP:dCDP phosphotransferase | dCDP + ATP <=> dCTP + ADP | cytosol | 2.7.4.6 | WP_095622268.1 | -
rxn01672_c0: dCTP aminohydrolase | H2O + H+ + dCTP => NH3 + dUTP | cytosol | 3.5.4.13 | WP_095618996.1 | -
rxn01678_c0: ATP:dUDP phosphotransferase | dUDP + ATP <=> dUTP + ADP | cytosol | 2.7.4.6 | WP_095622268.1 | -
rxn01519_c0: dUTP nucleotidohydrolase | H2O + dUTP => PPi + 2 H+ + dUMP | cytosol | 3.6.1.19, 3.6.1.23 | WP_095621392.1 | -
rxn01517_c0: ATP:dUMP phosphotransferase | dUMP + ATP + H+ <=> ADP + dUDP | cytosol | 2.7.4.4, 2.7.4.9 | WP_095622130.1 | -
rxn01521_c0: 2'-Deoxyuridine 5'-monophosphate phosphohydrolase | H2O + dUMP => Phosphate + Deoxyuridine | cytosol | 3.1.3.5 | WP_095621119.1 or WP_095620025.1 or WP_095620889.1 or WP_095621119.1 or WP_095621430.1 | -
rxn01799_c0: deoxyuridine:orthophosphate 2-deoxy-D-ribosyltransferase | Phosphate + Deoxyuridine <=> Uracil + deoxyribose-1-phosphate | cytosol | 2.4.2.1, 2.4.2.23, 2.4.2.3 | WP_095621276.1 | -
rxn00719_c0: 5,6-Dihydrouracil:NAD+ oxidoreductase | Hydrouracil + NAD <=> NADH + H+ + Uracil | cytosol | 1.3.1.1 | WP_229359179.1 or WP_095622993.1 | -
rxn00711_c0: UMP:diphosphate phospho-alpha-D-ribosyltransferase | Uracil + PRPP => PPi + H+ + UMP | cytosol | 2.4.2.9 | WP_095619013.1 | -
rxn00708_c0: Uridine 5'-monophosphate phosphohydrolase | H2O + UMP => Uridine + Phosphate | cytosol | 3.1.3.5 | WP_095621430.1 or WP_095620025.1 or WP_095620889.1 or WP_095621119.1 | -
rxn00119_c0: ATP:UMP phosphotransferase | ATP + H+ + UMP <=> ADP + UDP | cytosol | 2.7.4.14, 2.7.4.22, 2.7.4.4 | WP_095621416.1 | -
rxn16776_c0: uracil,FMNH2:oxygen oxidoreductase (uracil hydroxylating, ring-opening) | O2 + Uracil + FMNH2 => (2Z)-3-(carbamoylamino)prop-2-eneperoxoic acid + FMN | cytosol | 1.14.99.46 | - | -
rxn16827_c0: R09981 | NADH + (2Z)-3-(carbamoylamino)prop-2-eneperoxoic acid => H2O + NAD + (2Z)-3-(carbamoylamino)prop-2-enoate | cytosol | - | - | -
rxn16826_c0: Ureidoacrylate amidohydrolase | (2Z)-3-(carbamoylamino)prop-2-enoate + H2O => (2Z)-3-aminoprop-2-enoate + H+ + Carbamate | cytosol | 3.5.1.110 | - | -
rxn16829_c0: R09983 | H2O + H+ + (2Z)-3-aminoprop-2-enoate => NH3 + 3-Oxopropanoate | cytosol | 3.5.1.- | - | -
rxn16149_c0: 3-hydroxypropionate:NADP+ oxidoreductase | Hydracrylic acid + NADP <=> NADPH + H+ + 3-Oxopropanoate | cytosol | 1.1.1.-, 1.1.1.298 | WP_095622332.1 | -
rxn01146_c0: thymidine:phosphate deoxy-alpha-D-ribosyltransferase | Thymidine + Phosphate <=> Thymine + deoxyribose-1-phosphate | cytosol | 2.4.2.2, 2.4.2.4 | WP_095621274.1 | -
rxn01520_c0: 5,10-Methylenetetrahydrofolate:dUMP C-methyltransferase | 5-10-Methylenetetrahydrofolate + dUMP => dTMP + Dihydrofolate | cytosol | 2.1.1.45 | WP_095621042.1 | -
rxn01145_c0: Thymidylate 5'-phosphohydrolase | dTMP + H2O => Phosphate + Thymidine | cytosol | 3.1.3.35, 3.1.3.5 | WP_095621430.1 or WP_095620025.1 or WP_095620889.1 or WP_095621119.1 | -
rxn01513_c0: ATP:dTMP phosphotransferase | ATP + H+ + dTMP <=> ADP + dTDP | cytosol | 2.7.4.12, 2.7.4.13, 2.7.4.9 | WP_095622130.1 | -
rxn01512_c0: ATP:dTDP phosphotransferase | ATP + dTDP <=> ADP + TTP | cytosol | 2.7.4.6 | WP_095622268.1 | -
rxn01219_c0: ATP:dCMP phosphotransferase | dCMP + ATP + H+ <=> ADP + dCDP | cytosol | 2.7.4.14, 2.7.4.25 | WP_095619531.1 | -
rxn05289_c0: NADPH:oxidized-thioredoxin oxidoreductase | NADPH + H+ + trdox <=> NADP + trdrd | cytosol | 1.6.4.5, 1.8.1.9 | WP_095621580.1 or WP_095621405.1 or WP_095622193.1 | -
rxn06075_c0: 2'-Deoxyuridine 5'-diphosphate:oxidized-thioredoxin 2'-oxidoreductase | UDP + trdrd => H2O + dUDP + trdox | cytosol | 1.17.4.1 | (WP_095622516.1 and WP_095622514.1 and WP_095622515.1) or WP_095622343.1 or WP_095622342.1 | -
rxn00409_c0: ATP:CDP phosphotransferase | ATP + CDP <=> ADP + CTP | cytosol | 2.7.4.6 | WP_095622268.1 | -
rxn00407_c0: CTP aminohydrolase | H2O + CTP + H+ => NH3 + UTP | cytosol | 3.5.4.13 | WP_095618996.1 | -
rxn00463_c0: Uridine triphosphate pyrophosphohydrolase | H2O + UTP => PPi + 2 H+ + UMP | cytosol | 3.6.1.19, 3.6.1.8 | WP_095622170.1 | -
rxn00412_c0: UTP:L-glutamine amido-ligase (ADP-forming) | H2O + ATP + L-Glutamine + UTP => ADP + Phosphate + L-Glutamate + CTP + 2 H+ | cytosol | 6.3.4.2 | WP_095621462.1 | -
rxn00367_c0: CTP diphosphohydrolase (diphosphate-forming) | H2O + CTP => PPi + CMP + 2 H+ | cytosol | 3.6.1.-, 3.6.1.65, 3.6.1.8 | WP_095622170.1 | -
rxn00410_c0: UTP:ammonia ligase(ADP-forming) | ATP + NH3 + UTP => ADP + Phosphate + CTP + 2 H+ | cytosol | 6.3.4.2 | WP_095621462.1 | -
rxn00117_c0: ATP:UDP phosphotransferase | ATP + UDP <=> ADP + UTP | cytosol | 2.7.4.6 | WP_095622268.1 | -
rxn00107_c0: ATP:2'-deoxy-5-hydroxymethylcytidine-5'-diphosphate phosphotransferase | 2'-Deoxy-5-hydroxymethylcytidine-5'-diphosphate + ATP => 2'-Deoxy-5-hydroxymethylcytidine-5'-triphosphate + ADP | cytosol | 2.7.4.6 | WP_095622268.1 | -
rxn01218_c0: 2'-Deoxycytidine 5'-monophosphate phosphohydrolase | H2O + dCMP => Deoxycytidine + Phosphate | cytosol | 3.1.3.-, 3.1.3.5 | WP_095621430.1 or WP_095620025.1 or WP_095620889.1 or WP_095621119.1 | -
rxn01800_c0: Deoxycytidine aminohydrolase | H2O + H+ + Deoxycytidine => Deoxyuridine + NH3 | cytosol | 3.5.4.14, 3.5.4.5 | WP_095621277.1 | -
rxn01362_c0: Orotidine-5'-phosphate:diphosphate phospho-alpha-D-ribosyl-transferase | PRPP + Orotate => PPi + H+ + Orotidylic acid | cytosol | 2.4.2.10 | WP_095620805.1 | -
rxn00710_c0: orotidine-5'-phosphate carboxy-lyase (UMP-forming) | Orotidylic acid + H+ => UMP + CO2 | cytosol | 4.1.1.23 | WP_095618931.1 | -
rxn01465_c0: (S)-Dihydroorotate amidohydrolase | H2O + S-Dihydroorotate <=> N-Carbamoyl-L-aspartate + H+ | cytosol | 3.5.2.3 | WP_095619401.1 | -
rxn02762_c0: 2',3'-Cyclic CMP 3'-nucleotidohydrolase | 2',3'-Cyclic CMP + H2O => 3'-CMP + H+ | cytosol | 3.1.4.16 | WP_095622333.1 | -
rxn00363_c0: Cytidine-5'-monophosphate phosphohydrolase | H2O + CMP => Cytidine + Phosphate | cytosol | 3.1.3.5, 3.1.3.91 | WP_095621119.1 or WP_095620025.1 or WP_095620889.1 or WP_095621430.1 | -
rxn01368_c0: Cytidine aminohydrolase | H2O + H+ + Cytidine => NH3 + Uridine | cytosol | 3.5.4.5 | WP_095621277.1 | -
rxn02522_c0: 2',3'-Cyclic UMP 3'-nucleotidohydrolase | 2',3'-Cyclic UMP + H2O => 3'-UMP + H+ | cytosol | 3.1.4.16 | WP_095622333.1 | -
rxn01025_c0: 5-Methylcytosine aminohydrolase | 5-Methylcytosine + H2O + H+ => NH3 + Thymine | cytosol | 3.5.4.1 | WP_095620129.1 | -
rxn00714_c0: P1,P4-bis(5'-uridyl)-tetraphosphate uridylohydrolase | UppppU + H2O => UTP + H+ + UMP | cytosol | 3.6.1.17 | WP_095621738.1 | -
rxn00414_c0: hydrogen-carbonate:L-glutamine amido-ligase (ADP-forming, carbamate-phosphorylating) | H2O + 2 ATP + L-Glutamine + H2CO3 => 2 ADP + Phosphate + L-Glutamate + 2 H+ + Carbamoylphosphate | cytosol | 6.3.5.5 | WP_095620756.1 and WP_095620755.1 | -
rxn01018_c0: Carbamoyl-phosphate:L-aspartate carbamoyltransferase | L-Aspartate + Carbamoylphosphate => Phosphate + H+ + N-Carbamoyl-L-aspartate | cytosol | 2.1.3.2 | WP_095620578.1 | -
rxn01626_c0: 5,6-Dihydrouracil amidohydrolase | H2O + Hydrouracil => H+ + 3-Ureidopropanoate | cytosol | 3.5.2.2 | WP_095622992.1 | -
rxn00654_c0: N-Carbamoyl-beta-alanine amidohydrolase | 3-Ureidopropanoate + H2O + 2 H+ => NH3 + beta-Alanine + CO2 | cytosol | 3.5.1.6 | WP_095621534.1 or WP_095619430.1 or WP_095622382.1 | -
rxn00362_c0: Cytidine-5'-monophosphate phosphoribohydrolase | H2O + CMP <=> ribose-5-phosphate + Cytosine | cytosol | 3.2.2.10 | WP_176475706.1 | -
rxn00717_c0: Cytosine aminohydrolase | Cytosine + H2O + H+ => Uracil + NH3 | cytosol | 3.5.4.1 | WP_095620129.1 | -
rxn02190_c0: 5,6-Dihydrothymine amidohydrolase | Dihydrothymine + H2O => H+ + 3-Ureidoisobutyrate | cytosol | 3.5.2.2 | WP_095622992.1 | -
rxn03188_c0: 3-Ureidoisobutyrate amidohydrolase | 3-Ureidoisobutyrate + H2O + 2 H+ => 3-Aminoisobutanoate + CO2 + NH3 | cytosol | 3.5.1.6 | WP_095621534.1 or WP_095619430.1 or WP_095622382.1 | -

Genes: WP_095619531.1, WP_095622268.1, WP_095621534.1, WP_095619430.1, WP_095622382.1, WP_095621430.1, WP_095620025.1, WP_095620889.1, WP_095621119.1, WP_095618931.1, WP_095620129.1, WP_095620805.1, WP_095619401.1, WP_095622333.1, WP_095622170.1, WP_095621274.1, WP_229359179.1, WP_095622993.1, WP_095619013.1, WP_095621462.1, WP_095620578.1, WP_095621738.1, WP_095618996.1, WP_095620756.1, WP_095620755.1, WP_095622130.1, WP_095621277.1, WP_095622992.1, WP_176475706.1, WP_095622516.1, WP_095622514.1, WP_095622515.1, WP_095622343.1, WP_095622342.1, WP_095621416.1, WP_095621276.1, WP_095621392.1, WP_095621580.1, WP_095621405.1, WP_095622193.1, WP_095621042.1, WP_095622332.1